Phosphatidylcholine Biosynthesis PC(22:6(4Z,7Z,10Z,13Z,16Z,19Z)/18:3(9Z,12Z,15Z)) (SMP0131293, PW132961)

Organism: Mus musculus
Category: Metabolite Pathway / Metabolic
Propagated by homology from PW015850

Description:
Phosphatidylcholines (PC) are a class of phospholipids that incorporate a phosphocholine headgroup into a diacylglycerol backbone. They are the most abundant phospholipid in eukaryotic cell membranes and has both structural and signalling roles. In eukaryotes, there exist two phosphatidylcholine biosynthesis pathways: the Kennedy pathway and the methylation pathway. The Kennedy pathway begins with the direct phosphorylation of free choline into phosphocholine followed by conversion into CDP-choline and subsequently phosphatidylcholine. It is the major synthesis route in animals. The methylation pathway involves the 3 successive methylations of phosphatidylethanolamine to form phosphatidylcholine. The first reaction of the Kennedy pathway involves the cytosol-localized enzyme choline/ethanolamine kinase catalyzing the conversion of choline into phosphocholine. Second, choline-phosphate cytidylyltransferase, localized to the endoplasmic reticulum membrane, catalyzes the conversion of phosphocholine to CDP-choline. Last, choline/ethanolaminephosphotransferase catalyzes phosphatidylcholine biosynthesis from CDP-choline. It requires either magnesium or manganese ions as cofactors. A parallel Kennedy pathway forms phosphatidylethanolamine from ethanolamine - the only difference being a different enzyme, ethanolamine-phosphate cytidylyltransferase, catalyzing the second step. Phosphatidylethanolamine is also synthesized from phosphatidylserine in the mitochondrial membrane by phosphatidylserine decarboxylase. Phosphatidylethanolamine funnels into the methylation pathway in which phosphatidylethanolamine N-methyltransferase (PEMT) then catalyzes three sequential N-methylation steps to convert phosphatidylethanolamine to phosphatidylcholine. PEMT uses S-adenosyl-L-methionine as a methyl donor.

Proteins:
Ethanolamine-phosphate cytidylyltransferase (Pcyt2, Q922E4); Phosphatidylethanolamine N-methyltransferase (Pemt, Q61907); Phosphatidylethanolamine N-methyltransferase (Pemt, Q8R0I1); Choline-phosphate cytidylyltransferase; Choline/ethanolamine kinase; Choline/EthanolaminePhosphoTransferase

Genes in the diagram:
Chka, Cept1

Metabolites:
Adenosine diphosphate; Adenosine triphosphate; Carbon dioxide; CDP-Choline; CDP-ethanolamine; Choline; Cytidine monophosphate; Cytidine triphosphate; DG(22:6(4Z,7Z,10Z,13Z,16Z,19Z)/18:3(9Z,12Z,15Z)/0:0); Ethanolamine; Hydrogen Ion; O-Phosphoethanolamine; PC(22:6(4Z,7Z,10Z,13Z,16Z,19Z)/18:3(9Z,12Z,15Z)); PE(22:6(4Z,7Z,10Z,13Z,16Z,19Z)/18:3(9Z,12Z,15Z)); PE-NMe(22:6(4Z,7Z,10Z,13Z,16Z,19Z)/18:3(9Z,12Z,15Z)); PE-NMe2(22:6(4Z,7Z,10Z,13Z,16Z,19Z)/18:3(9Z,12Z,15Z)); Phosphorylcholine; PS(22:6(4Z,7Z,10Z,13Z,16Z,19Z)/18:3(9Z,12Z,15Z)); Pyrophosphate; S-Adenosylhomocysteine; S-Adenosylmethionine

Reactions among these elements:
1. Ethanolamine + Adenosine triphosphate => O-Phosphoethanolamine + Adenosine diphosphate + Hydrogen Ion; catalysed by Choline/ethanolamine kinase (Chka)
2. Cytidine triphosphate + O-Phosphoethanolamine => Pyrophosphate + CDP-ethanolamine; catalysed by Ethanolamine-phosphate cytidylyltransferase (Pcyt2)
3. CDP-ethanolamine + DG(22:6(4Z,7Z,10Z,13Z,16Z,19Z)/18:3(9Z,12Z,15Z)/0:0) => Cytidine monophosphate + PE(22:6(4Z,7Z,10Z,13Z,16Z,19Z)/18:3(9Z,12Z,15Z)); catalysed by Choline/ethanolaminephosphotransferase
4. S-Adenosylmethionine + PE(22:6(4Z,7Z,10Z,13Z,16Z,19Z)/18:3(9Z,12Z,15Z)) => S-Adenosylhomocysteine + PE-NMe(22:6(4Z,7Z,10Z,13Z,16Z,19Z)/18:3(9Z,12Z,15Z)); catalysed by Phosphatidylethanolamine N-methyltransferase
5. PE-NMe(22:6(4Z,7Z,10Z,13Z,16Z,19Z)/18:3(9Z,12Z,15Z)) + S-Adenosylmethionine => PE-NMe2(22:6(4Z,7Z,10Z,13Z,16Z,19Z)/18:3(9Z,12Z,15Z)) + S-Adenosylhomocysteine; catalysed by Phosphatidylethanolamine N-methyltransferase
6. S-Adenosylmethionine + PE-NMe2(22:6(4Z,7Z,10Z,13Z,16Z,19Z)/18:3(9Z,12Z,15Z)) => S-Adenosylhomocysteine + PC(22:6(4Z,7Z,10Z,13Z,16Z,19Z)/18:3(9Z,12Z,15Z)); catalysed by Phosphatidylethanolamine N-methyltransferase
7. Choline + Adenosine triphosphate => Phosphorylcholine + Adenosine diphosphate; catalysed by Choline/ethanolamine kinase (Chka)
8. Phosphorylcholine + Cytidine triphosphate + Hydrogen Ion => CDP-Choline + Pyrophosphate; catalysed by Choline-phosphate cytidylyltransferase (Pcyt1a)
9. CDP-Choline + DG(22:6(4Z,7Z,10Z,13Z,16Z,19Z)/18:3(9Z,12Z,15Z)/0:0) => Cytidine monophosphate + Hydrogen Ion + PC(22:6(4Z,7Z,10Z,13Z,16Z,19Z)/18:3(9Z,12Z,15Z)); catalysed by Choline/ethanolaminephosphotransferase
10. PS(22:6(4Z,7Z,10Z,13Z,16Z,19Z)/18:3(9Z,12Z,15Z)) => PE(22:6(4Z,7Z,10Z,13Z,16Z,19Z)/18:3(9Z,12Z,15Z)) + Carbon dioxide; catalysed by Phosphatidylserine decarboxylase

References:
PMID 8307580, PMID 7918629, PMID 9148929, PMID 15489334, PMID 21183079, PMID 9714798, PMID 10706593, PMID 19468303